One subsystem of Path2Models BMID000000141684, a genome-scale metabolic model of Agrobacterium vitis (strain S4 / ATCC BAA-846): 17 reactions and 35 genes.
The model assigns no subsystems; reactions are grouped by the KEGG pathway of their KEGG reaction, so a group may be only a fragment of its pathway. Arrows are two-way because the pipeline did not curate directions.

reaction | equation | compartment | EC | gene rule | PMID
ATP:L-aspartate 4-phosphotransferase | ATP + L-aspartate(1-) ⇌ 4-phosphonato-L-aspartic acid(2-) + ADP | intracellular | 2.7.2.4 | Avi_3957 or MetaCyc_GH2Y_2973_MONOMER | -
L-Aspartate-4-semialdehyde:NADP+ oxidoreductase (phosphorylating) | H(+) + 4-phosphonato-L-aspartic acid(2-) + NADPH ⇌ L-aspartate 4-semialdehyde + NADP(+) + phosphate | intracellular | 1.2.1.11 | Avi_4363 or MetaCyc_GH2Y_3287_MONOMER | -
L-Homoserine:NAD+ oxidoreductase | H(+) + NADH(2-) + L-aspartate 4-semialdehyde ⇌ L-homoserine zwitterion + NAD(+) | intracellular | 1.1.1.3 | Avi_2279 | -
L-homoserine:NADP+ oxidoreductase | H(+) + L-aspartate 4-semialdehyde + NADPH ⇌ L-homoserine zwitterion + NADP(+) | intracellular | 1.1.1.3 | Avi_2279 or MetaCyc_GH2Y_1709_MONOMER | -
2,3,4,5-Tetrahydrodipicolinate:NADP+ oxidoreductase | H(+) + NADPH + (S)-2,3-dihydrodipicolinate ⇌ (S)-2,3,4,5-tetrahydrodipicolinate(2-) + NADP(+) | intracellular | 1.3.1.26 | Avi_0237 | -
2,3,4,5-Tetrahydrodipicolinate:NAD+ oxidoreductase | H(+) + NADH(2-) + (S)-2,3-dihydrodipicolinate ⇌ (S)-2,3,4,5-tetrahydrodipicolinate(2-) + NAD(+) | intracellular | 1.3.1.26 | Avi_0237 | -
Succinyl-CoA:2,3,4,5-tetrahydropyridine-2,6-dicarboxylate N-succinyltransferase | H2O + (S)-2,3,4,5-tetrahydrodipicolinate(2-) + succinyl-CoA(5-) ⇌ CoA + L-2-succinylamino-6-oxoheptanedioate(3-) | intracellular | 2.3.1.117 | Avi_0473 | -
N-Succinyl-L-2,6-diaminoheptanedioate:2-oxoglutarate amino-transferase | L-2-succinylamino-6-oxoheptanedioate(3-) + L-glutamate ⇌ N-(3-carboxylatopropionyl)-LL-2,6-diaminopimelate(2-) + 2-oxoglutarate | intracellular | 2.6.1.17 | Avi_0481 | -
acetyl-CoA:2-oxoglutarate C-acetyltransferase (thioester-hydrolysing, carboxymethyl forming) | H2O + 2-oxoglutarate + acetyl-CoA(4-) ⇌ H(+) + (2R)-homocitrate + CoA | intracellular | 2.3.3.14, 4.1.3.21 | MetaCyc_GH2Y_5441_MONOMER | -
2-Hydroxybutane-1,2,4-tricarboxylate hydro-lyase | H2O + but-1-ene-1,2,4-tricarboxylate ⇌ (2R)-homocitrate | intracellular | 4.2.1.114, 4.2.1.36, 4.2.1.79 | Avi_4187 | -
N-Succinyl-LL-2,6-diaminoheptanedioate amidohydrolase | succinate(2-) + (2S,6S)-2,6-diaminopimelic acid dizwitterion ⇌ N-(3-carboxylatopropionyl)-LL-2,6-diaminopimelate(2-) + H2O | intracellular | 3.5.1.18 | Avi_0474 or MetaCyc_GH2Y_376_MONOMER | -
R04336 | H(+) + H2O + (S)-2,3,4,5-tetrahydrodipicolinate(2-) ⇌ (S)-2-amino-6-oxopimelate | intracellular | 3.5.99.- | - | -
L-aspartate-4-semialdehyde hydro-lyase [adding pyruvate and cyclizing; (2S,4S)-4-hydroxy-2,3,4,5-tetrahydrodipicolinate-forming] | pyruvate + L-aspartate 4-semialdehyde ⇌ H(+) + H2O + (4S)-4-hydroxy-2,3,4,5-tetrahydro-(2S)-dipicolinate | intracellular | 4.3.3.-, 4.3.3.7 | Avi_0071 or Avi_1432 or Avi_5193 or Avi_5576 or Avi_5823 or Avi_7258 or MetaCyc_GH2Y_4593_MONOMER or MetaCyc_GH2Y_3473_MONOMER or MetaCyc_GH2Y_3788_MONOMER or MetaCyc_GH2Y_3994_MONOMER or MetaCyc_GH2Y_63_MONOMER or MetaCyc_GH2Y_1087_MONOMER | -
UDP-N-acetylmuramoyl-L-alanyl-D-glutamyl-meso-2,6-diaminoheptanedioate:D-alanyl-D-alanine ligase(ADP-forming) | H(+) + UDP-N-acetylmuramoyl-L-alanyl-D-glutamyl-6-carboxy-L-lysyl-D-alanyl-D-alanine + ADP + phosphate ⇌ UDP-N-acetylmuramoyl-L-alanyl-D-gamma-glutamyl-meso-2,6-diaminoheptanedioate(4-) + ATP + D-alanyl-D-alanine | intracellular | 6.3.2.10, 6.3.2.15 | Avi_2895 or MetaCyc_GH2Y_2179_MONOMER | -
UDP-N-acetylmuramoyl-L-alanyl-D-glutamate:(L)-meso-2,6-diaminoheptanedioate gamma-ligase (ADP-forming) | H(+) + UDP-N-acetylmuramoyl-L-alanyl-D-gamma-glutamyl-meso-2,6-diaminoheptanedioate(4-) + ADP + phosphate ⇌ ATP + meso-2,6-diaminopimelic acid dizwitterion + UDP-N-acetylmuramoyl-L-alanyl-D-glutamate(4-) | intracellular | 6.3.2.13 | Avi_2896 or MetaCyc_GH2Y_2180_MONOMER | -
LL-2,6-Diaminoheptanedioate 2-epimerase | (2S,6S)-2,6-diaminopimelic acid dizwitterion ⇌ meso-2,6-diaminopimelic acid dizwitterion | intracellular | 5.1.1.7 | Avi_4198 or MetaCyc_GH2Y_3159_MONOMER | -
meso-2,6-diaminoheptanedioate carboxy-lyase (L-lysine-forming) | H(+) + meso-2,6-diaminopimelic acid dizwitterion ⇌ CO(2) + L-lysinium(1+) | intracellular | 4.1.1.20 | Avi_4020 or Avi_5726 or MetaCyc_GH2Y_3915_MONOMER or MetaCyc_GH2Y_3018_MONOMER | -

Genes: Avi_3957, MetaCyc_GH2Y_2973_MONOMER, Avi_4363, MetaCyc_GH2Y_3287_MONOMER, Avi_2279, MetaCyc_GH2Y_1709_MONOMER, Avi_2895, MetaCyc_GH2Y_2179_MONOMER, Avi_0071, Avi_1432, Avi_5193, Avi_5576, Avi_5823, Avi_7258, MetaCyc_GH2Y_4593_MONOMER, MetaCyc_GH2Y_3473_MONOMER, MetaCyc_GH2Y_3788_MONOMER, MetaCyc_GH2Y_3994_MONOMER, MetaCyc_GH2Y_63_MONOMER, MetaCyc_GH2Y_1087_MONOMER, Avi_0237, Avi_0473, Avi_0481, Avi_0474, MetaCyc_GH2Y_376_MONOMER, Avi_4198, MetaCyc_GH2Y_3159_MONOMER, Avi_4020, Avi_5726, MetaCyc_GH2Y_3915_MONOMER, MetaCyc_GH2Y_3018_MONOMER, Avi_2896, MetaCyc_GH2Y_2180_MONOMER, Avi_4187, MetaCyc_GH2Y_5441_MONOMER

Subsystem: Lysine biosynthesis